AGORA2 Escherichia coli KTE98: Squalene and cholesterol synthesis
Organism: Escherichia coli KTE98
4 reactions and 8 genes.

reaction | equation | compartment | EC | gene rule | PMID
DPMVDc: Diphosphomevalonate Decarboxylase, Cytosol | (R)-5-Diphosphomevalonate + ATP -> ADP + CO2 + Isopentenyl diphosphate + phosphate | cytosol | - | WP_000137652.1 | -
IPDDI: Isopentenyl-Diphosphate D-Isomerase | Isopentenyl diphosphate <-> Dimethylallyl diphosphate | cytosol | 5.3.3.2 | A1WI_RS13285 or WP_001192796.1 | -
FDPDPL: (2E,6E)-farnesyl-diphosphate diphosphate-lyase(alpha-farnesene-forming) | Farnesyl diphosphate <-> alpha-Farnesene + Diphosphate | cytosol | - | A1WI_RS10525 or WP_001571713.1 | -
MEVK1c: Mevalonate Kinase (ATP) Cytosol | ATP + (R)-mevalonate -> (R)-5-phosphonatomevalonate(3-) + ADP + H+ | cytosol | - | WP_001219315.1 or WP_000559085.1 or A1WI_RS26120 | -

Genes: WP_000137652.1, A1WI_RS10525, WP_001571713.1, A1WI_RS13285, WP_001192796.1, WP_001219315.1, WP_000559085.1, A1WI_RS26120